L-ascorbate biosynthesis I (L-galactose pathway) in an organism that the file does not name
Subsystem of halo_metacycmodel_100 (Halo-GEM), a genome-scale metabolic model of an organism that the file does not name. It holds 4 reactions and 3 genes.

1. GDP-D-mannose pyrophosphorylase;mannose-1-phosphate-guanyltransferase;mannose-1-phosphate guanylyltransferase, EC 2.7.7.13
   GTP + alpha-D-mannose 1-phosphate + H+ → GDP-alpha-D-mannose + diphosphate  (system)
   Genes: TD01GL000981

2. phosphomannomutase;phosphomannose mutase, EC 5.4.2.8
   alpha-D-mannose 1-phosphate ⇌ D-mannose-6-phosphate  (system)
   Genes: TD01GL000504

3. phosphomannose isomerase;mannose-6-phosphate isomerase, EC 5.3.1.8
   D-mannose-6-phosphate ⇌ beta-D-fructofuranose 6-phosphate  (system)
   Genes: TD01GL000981

4. L-galactose-1-phosphate phosphatase;L-galactose 1-phosphate phosphatase, EC 3.1.3.93
   beta-L-galactose 1-phosphate + H2O → L-Galactose + phosphate  (system)
   Genes: TD01GL001987